# Metabolic pathways - Teleopsis dalmanni (Malaysian stalk-eyed fly) (part 7 of 10)
KEGG pathway tda01100
Organism: Teleopsis dalmanni (Malaysian stalk-eyed fly) (Eukaryotes > Animals > Insects > Diptera)
Projected from a reference pathway through KEGG orthologs, so not all of it need apply to this organism.

## Further reactions
  Tetrahydrofolate <=> 5,10-Methenyltetrahydrofolate. 5'-Phosphoribosylglycinamide + 5,10-Methenyltetrahydrofolate + H2O <=> 5'-Phosphoribosyl-N-formylglycinamide + Tetrahydrofolate (R04326, EC 2.1.2.2). Catalysed by phosphoribosylamine--glycine ligase / phosphoribosylglycinamide formyltransferase / phosphoribosylformylglycinamidine cyclo-ligase: 119663989, Gart.
  Folate <=> Tetrahydrofolate. Tetrahydrofolate + 2 NADP+ <=> Folate + 2 NADPH + 2 H+ (R00940, EC 1.5.1.3). Catalysed by dihydrofolate reductase: Dhfr.
  Dihydrofolate <=> Folate. Dihydrofolate + NADP+ <=> Folate + NADPH + H+ (R02236, EC 1.5.1.3). Catalysed by dihydrofolate reductase: Dhfr.
  Methanethiol <=> Hydrogen sulfide. Methanethiol + Oxygen + H2O <=> Hydrogen sulfide + Formaldehyde + Hydrogen peroxide (R01851, EC 1.8.3.4). Catalysed by methanethiol oxidase: 119680500, 119683608.
  Thiosulfate <=> Sulfite. Thiosulfate + Cyanide ion <=> Sulfite + Thiocyanate (R01931, EC 2.8.1.1). Catalysed by thiosulfate/3-mercaptopyruvate sulfurtransferase: 119668252, 119669338, 119671875, 119677634, 119682905.
  AMP <=> Adenosine. ATP + Adenosine <=> ADP + AMP (R00185, EC 2.7.1.20). Catalysed by adenosine kinase: Adk2 (119668087), 119676977, 119682667, 119682937.
  Adenosine <=> Adenine. Adenosine + Orthophosphate <=> Adenine + alpha-D-Ribose 1-phosphate (R01561, EC 2.4.2.1). Catalysed by purine-nucleoside phosphorylase: 119669936, 119669995, 119673445, 119687381, 119689121, 119689125.
  AMP <=> Adenine. AMP + Diphosphate <=> Adenine + 5-Phospho-alpha-D-ribose 1-diphosphate (R00190, EC 2.4.2.7). Catalysed by adenine phosphoribosyltransferase: Aprt (119668476), 119668598.
  P1,P4-Bis(5'-adenosyl)tetraphosphate <=> ATP. P1,P4-Bis(5'-adenosyl)tetraphosphate + H2O <=> ATP + AMP (R00184, EC 3.6.1.17). Catalysed by bis(5'-nucleosidyl)-tetraphosphatase: Apf (119689481).
  ATP <=> 3',5'-Cyclic AMP. ATP <=> 3',5'-Cyclic AMP + Diphosphate (R00089, EC 4.6.1.1). Catalysed by adenylate cyclase: ACXD; adenylate cyclase 1: rut; adenylate cyclase 2: Adcy2; adenylate cyclase 3: Ac3; adenylate cyclase 8: 119663367, 119679124; adenylate cyclase 9: 119667110, Ac13E.
  3',5'-Cyclic AMP <=> AMP. 3',5'-Cyclic AMP + H2O <=> AMP (R00191, EC 3.1.4.17, 3.1.4.53). Catalysed by cAMP-specific phosphodiesterase 4: dnc (119671616); dual 3',5'-cyclic-AMP and -GMP phosphodiesterase 11: Pde11; calcium/calmodulin-dependent 3',5'-cyclic nucleotide phosphodiesterase: Pde1c; high affinity cAMP-specific and IBMX-insensitive 3',5'-cyclic phosphodiesterase 8: 119678457, 119678830.
  dATP <=> dADP. dATP + Pyruvate <=> dADP + Phosphoenolpyruvate (R01138, EC 2.7.1.40). Catalysed by pyruvate kinase: 119668042, 119668840, 119672992, 119677705, 119681660.
  dADP <=> dAMP. ATP + dAMP <=> ADP + dADP (R01547, EC 2.7.4.3). Catalysed by adenylate kinase: 119668166, 119668844, Ak2; adenylate kinase: 119681604, 119682868.
  dAMP <=> Deoxyadenosine. dAMP + H2O <=> Deoxyadenosine + Orthophosphate (R02088, EC 3.1.3.5). Catalysed by 5'-nucleotidase: 119666897, Nt5b, 119674235, 119674237; 5'-nucleotidase: 119679224.
  Deoxyadenosine <=> Deoxyinosine. Deoxyadenosine + H2O <=> Deoxyinosine + Ammonia (R02556, EC 3.5.4.4). Catalysed by adenosine deaminase CECR1: 119667610, 119667948, 119672563, 119676238, 119681038, 119682553, 119684026, Adgf-C, Adgf-D.
  Deoxyadenosine <=> Adenine. Deoxyadenosine + Orthophosphate <=> Adenine + 2-Deoxy-D-ribose 1-phosphate (R02557, EC 2.4.2.1). Catalysed by purine-nucleoside phosphorylase: 119669936, 119669995, 119673445, 119687381, 119689121, 119689125.
  dAMP <=> Deoxyadenosine. ATP + Deoxyadenosine <=> ADP + dAMP (R02089, EC 2.7.1.145). Catalysed by deoxynucleoside kinase: 119680404, 119681378.
  Sulfite <=> Sulfate. Sulfite + Oxygen + H2O <=> Sulfate + Hydrogen peroxide (R00533, EC 1.8.3.1). Catalysed by sulfite oxidase: shop (119670575).
  Hydrogen sulfide <=> S-Sulfanylglutathione. Hydrogen sulfide + Glutathione + Quinone <=> S-Sulfanylglutathione + Hydroquinone (R11929, EC 1.8.5.8). Catalysed by eukaryotic sulfide quinone oxidoreductase: 119668502, 119668503.
  S-Sulfanylglutathione <=> Sulfite. S-Sulfanylglutathione + Oxygen + H2O <=> Glutathione + Sulfite (R08678, EC 1.13.11.18). Catalysed by sulfur dioxygenase: 119673979, 119679738, 119681595.
  1-(5'-Phosphoribosyl)-5-amino-4-imidazolecarboxamide <=> 5-Amino-4-imidazolecarboxyamide. 1-(5'-Phosphoribosyl)-5-amino-4-imidazolecarboxamide + Diphosphate <=> 5-Amino-4-imidazolecarboxyamide + 5-Phospho-alpha-D-ribose 1-diphosphate (R04378, EC 2.4.2.7). Catalysed by adenine phosphoribosyltransferase: Aprt, 119668598.
  Hypoxanthine <=> Deoxyinosine. Deoxyinosine + Orthophosphate <=> Hypoxanthine + 2-Deoxy-D-ribose 1-phosphate (R02748, EC 2.4.2.1). Catalysed by purine-nucleoside phosphorylase: 119669936, 119669995, 119673445, 119687381, 119689121, 119689125.
  Dimethylallyl diphosphate <=> tRNA containing 6-isopentenyladenosine. Dimethylallyl diphosphate + tRNA adenine <=> Diphosphate + tRNA containing 6-isopentenyladenosine (R01122, EC 2.5.1.75). Catalysed by tRNA dimethylallyltransferase: 119666967.
  3-Methyl-2-oxobutanoic acid <=> [Dihydrolipoyllysine-residue (2-methylpropanoyl)transferase] S-(2-methylpropanoyl)dihydrolipoyllysine. 3-Methyl-2-oxobutanoic acid + Enzyme N6-(lipoyl)lysine <=> [Dihydrolipoyllysine-residue (2-methylpropanoyl)transferase] S-(2-methylpropanoyl)dihydrolipoyllysine + CO2 (R01701, EC 1.2.4.4). Catalysed by 2-oxoisovalerate dehydrogenase E1 component subunit alpha: BckdhA; 2-oxoisovalerate dehydrogenase E1 component subunit beta: BckdhB.
  2-Oxobutanoate <=> 2-(alpha-Hydroxypropyl)thiamine diphosphate. 2-Oxobutanoate + Thiamin diphosphate <=> 2-(alpha-Hydroxypropyl)thiamine diphosphate + CO2 (R10996, EC 1.2.4.4). Catalysed by 2-oxoisovalerate dehydrogenase E1 component subunit alpha: BckdhA; 2-oxoisovalerate dehydrogenase E1 component subunit beta: BckdhB.
  2-(alpha-Hydroxypropyl)thiamine diphosphate <=> Enzyme N6-(S-propyldihydrolipoyl)lysine. 2-(alpha-Hydroxypropyl)thiamine diphosphate + Enzyme N6-(lipoyl)lysine <=> Enzyme N6-(S-propyldihydrolipoyl)lysine + Thiamin diphosphate (R10997, EC 1.2.4.4). Catalysed by 2-oxoisovalerate dehydrogenase E1 component subunit alpha: BckdhA; 2-oxoisovalerate dehydrogenase E1 component subunit beta: BckdhB.
  (S)-3-Methyl-2-oxopentanoic acid <=> [Dihydrolipoyllysine-residue (2-methylpropanoyl)transferase] S-(2-methylbutanoyl)dihydrolipoyllysine. (S)-3-Methyl-2-oxopentanoic acid + Enzyme N6-(lipoyl)lysine <=> [Dihydrolipoyllysine-residue (2-methylpropanoyl)transferase] S-(2-methylbutanoyl)dihydrolipoyllysine + CO2 (R04225, EC 1.2.4.4). Catalysed by 2-oxoisovalerate dehydrogenase E1 component subunit alpha: BckdhA; 2-oxoisovalerate dehydrogenase E1 component subunit beta: BckdhB.
  (S)-2-Methylbutanoyl-CoA <=> [Dihydrolipoyllysine-residue (2-methylpropanoyl)transferase] S-(2-methylbutanoyl)dihydrolipoyllysine. (S)-2-Methylbutanoyl-CoA + Enzyme N6-(dihydrolipoyl)lysine <=> CoA + [Dihydrolipoyllysine-residue (2-methylpropanoyl)transferase] S-(2-methylbutanoyl)dihydrolipoyllysine (R03174, EC 2.3.1.168). Catalysed by 2-oxoisovalerate dehydrogenase E2 component (dihydrolipoyl transacylase): 119667122, Dbct.
  D-Fructose <=> D-Fructose 6-phosphate. ATP + D-Fructose <=> ADP + D-Fructose 6-phosphate (R00760, EC 2.7.1.1). Catalysed by hexokinase: 119662675, 119665157, Hex-A, 119677819, 119677827.
  D-Fructose <=> D-Fructose 1-phosphate. ATP + D-Fructose <=> ADP + D-Fructose 1-phosphate (R00866, EC 2.7.1.3). Catalysed by ketohexokinase: 119673090.
  D-Fructose 1-phosphate <=> Glycerone phosphate. D-Fructose 1-phosphate <=> Glycerone phosphate + D-Glyceraldehyde (R02568, EC 4.1.2.13). Catalysed by fructose-bisphosphate aldolase, class I: 119678603, 119683255, 119688274, 119690281.
  alpha-D-Glucose <=> beta-D-Glucose (R01602, EC 5.1.3.3). Catalysed by aldose 1-epimerase: 119667173, 119671684, 119671686.
  beta-D-Glucose <=> beta-D-Glucose 6-phosphate. ATP + beta-D-Glucose <=> ADP + beta-D-Glucose 6-phosphate (R01600, EC 2.7.1.1, 2.7.1.2). Catalysed by hexokinase: 119662675, 119665157, Hex-A, 119677819, 119677827; glucokinase: 119677820.
  beta-D-Glucose <=> beta-D-Glucose 6-phosphate. beta-D-Glucose + ADP <=> beta-D-Glucose 6-phosphate + AMP (R09086, EC 2.7.1.147). Catalysed by ADP-dependent glucokinase: 119672014, 119672130.
  alpha-D-Glucose <=> Dextrin. Dextrin + H2O <=> D-Glucose + Dextrin (R01791, EC 3.2.1.10). Catalysed by oligo-1,6-glucosidase: 119663855.
  alpha-D-Glucose 6-phosphate <=> alpha-D-Glucose. alpha-D-Glucose 6-phosphate + H2O <=> alpha-D-Glucose + Orthophosphate (R01788, EC 3.1.3.9). Catalysed by glucose-6-phosphatase: G6P (119662365).
  CMP <=> Cytidine. CMP + H2O <=> Cytidine + Orthophosphate (R00511, EC 3.1.3.5, 3.1.3.91). Catalysed by 5'-nucleotidase: 119666897, Nt5b, 119674235, 119674237; 5'-nucleotidase: 119679224; 7-methylguanosine nucleotidase: cN-IIIB (119683025).
  Cytidine <=> Uridine. Cytidine + H2O <=> Uridine + Ammonia (R01878, EC 3.5.4.5). Catalysed by cytidine deaminase: 119661801, 119665976, 119670072, 119688918.
  Malonate <=> Malonyl-CoA. ATP + Malonate + CoA <=> AMP + Diphosphate + Malonyl-CoA (R12300, EC 6.2.1.76, 6.2.1.-). Catalysed by malonyl-CoA/methylmalonyl-CoA synthetase: Acsf3.
  Uracil <=> Pseudouridine 5'-phosphate. Uracil + D-Ribose 5-phosphate <=> Pseudouridine 5'-phosphate + H2O (R01055, EC 4.2.1.70). Catalysed by pseudouridylate synthase / pseudouridine kinase: 119666786, 119670371.
  CMP <=> Cytidine. ATP + Cytidine <=> ADP + CMP (R00513, EC 2.7.1.48). Catalysed by uridine kinase: 119674684, Uck (119681720), l(2)k01209 (119682291).
  CMP <=> Cytidine. UTP + Cytidine <=> UDP + CMP (R00516). Catalysed by uridine kinase: 119674684, Uck, l(2)k01209.
  CMP <=> Cytidine. GTP + Cytidine <=> GDP + CMP (R00517, EC 2.7.1.48). Catalysed by uridine kinase: 119674684, Uck, l(2)k01209.
  CMP <=> Cytidine. dATP + Cytidine <=> dADP + CMP (R01548). Catalysed by uridine kinase: 119674684, Uck, l(2)k01209.
  CMP <=> Cytidine. dGTP + Cytidine <=> dGDP + CMP (R02091). Catalysed by uridine kinase: 119674684, Uck, l(2)k01209.
  CMP <=> Cytidine. dCTP + Cytidine <=> dCDP + CMP (R02371). Catalysed by uridine kinase: 119674684, Uck, l(2)k01209.
  CMP <=> Cytidine. dUTP + Cytidine <=> dUDP + CMP (R02372). Catalysed by uridine kinase: 119674684, Uck, l(2)k01209.
  CDP <=> CMP. ATP + CMP <=> ADP + CDP (R00512, EC 2.7.4.14). Catalysed by UMP-CMP kinase: Dak1.
  dUDP <=> dUMP. ATP + dUMP <=> ADP + dUDP (R02098, EC 2.7.4.9). Catalysed by dTMP kinase: 119682670, 119685700.
  dUMP <=> dCMP. dCMP + H2O <=> dUMP + Ammonia (R01663, EC 3.5.4.12). Catalysed by dCMP deaminase: 119668495, 119670452.
  D-Proline <=> 1-Pyrroline-2-carboxylate. D-Proline + Oxygen <=> 1-Pyrroline-2-carboxylate + Hydrogen peroxide (R02894, EC 1.4.3.3). Catalysed by D-amino-acid oxidase: Daao2.
  L-Serine <=> L-Cysteine. L-Serine + Hydrogen sulfide <=> L-Cysteine + H2O (R00891, EC 4.2.1.22). Catalysed by cystathionine beta-synthase: 119667149, 119667201.
  L-Serine <=> 5,10-Methylenetetrahydromethanopterin. L-Serine + 5,6,7,8-Tetrahydromethanopterin <=> 5,10-Methylenetetrahydromethanopterin + Glycine + H2O (R09099, EC 2.1.2.1). Catalysed by glycine hydroxymethyltransferase: Shmt.
  UDP-N-acetyl-alpha-D-glucosamine <=> Chitin. UDP-N-acetyl-alpha-D-glucosamine + Chitin <=> UDP + Chitin (R02335, EC 2.4.1.16). Catalysed by chitin synthase: Chs2 (119671810), kkv (119677788).
  Chitin <=> N-Acetyl-D-glucosamine. Chitin + H2O <=> N-Acetyl-D-glucosamine + Chitin (R01206, EC 3.2.1.14). Catalysed by chitinase: Cht2 (119665777), Cht7 (119669406), 119671504, Cht11 (119671956), 119676244, 119676245, 119677036, 119677589, 119682074, 119684233, 119688024.
  Chitin <=> Chitobiose. Chitin + H2O <=> Chitobiose + Chitin (R02334, EC 3.2.1.14). Catalysed by chitinase: Cht2, Cht7, 119671504, Cht11, 119676244, 119676245, 119677036, 119677589, 119682074, 119684233, 119688024.
  Chitobiose <=> N-Acetyl-D-glucosamine. Chitobiose + H2O <=> 2 N-Acetyl-D-glucosamine (R00022, EC 3.2.1.52). Catalysed by hexosaminidase: 119670233, 119670235, 119670237, Hexo1, 119687523.
  Uroporphyrinogen I <=> Coproporphyrinogen I. Uroporphyrinogen I <=> Coproporphyrinogen I + 4 CO2 (R04972, EC 4.1.1.37). Catalysed by uroporphyrinogen decarboxylase: Urod, 119684502.
  Heme <=> Biliverdin. Heme + 3 [Reduced NADPH---hemoprotein reductase] + 3 Oxygen <=> Biliverdin + CO + Fe2+ + 3 [Oxidized NADPH---hemoprotein reductase] + 3 H2O (R00311, EC 1.14.14.18). Catalysed by heme oxygenase 2: Ho (119675806).
  Heme <=> Cytochrome c. Cytochrome c <=> Apocytochrome c + Heme (R02480, EC 4.4.1.17). Catalysed by cytochrome c heme-lyase: Cchl (119683560).
  Heme <=> Heme O. Heme + H2O + trans,trans-Farnesyl diphosphate <=> Heme O + Diphosphate (R07411, EC 2.5.1.141). Catalysed by heme o synthase: Cox10 (119689483).
  Heme O <=> Heme A. Heme O + H2O + 2 Acceptor <=> Heme A + 2 Reduced acceptor (R07412, EC 1.17.99.9). Catalysed by heme a synthase: 119679396, 119684123.
  L-Proline <=> Hydroxyproline. L-Proline + 2-Oxoglutarate + Oxygen <=> Hydroxyproline + Succinate + CO2 (R01252, EC 1.14.11.2). Catalysed by prolyl 4-hydroxylase: 119677174, 119677176, 119677177, 119681118, PH4alphaEFB (119681119), 119684334.
  Hydroxyproline <=> L-1-Pyrroline-3-hydroxy-5-carboxylate. Hydroxyproline + NAD+ <=> L-1-Pyrroline-3-hydroxy-5-carboxylate + NADH + H+ (R03291, EC 1.5.1.2). Catalysed by pyrroline-5-carboxylate reductase: 119674170, 119678886, 119679412, 119682118, 119685911.
  Hydroxyproline <=> L-1-Pyrroline-3-hydroxy-5-carboxylate. Hydroxyproline + NADP+ <=> L-1-Pyrroline-3-hydroxy-5-carboxylate + NADPH + H+ (R03293, EC 1.5.1.2). Catalysed by pyrroline-5-carboxylate reductase: 119674170, 119678886, 119679412, 119682118, 119685911.
  alpha-D-Ribose 1-phosphate <=> D-Ribose 5-phosphate (R01057, EC 5.4.2.2). Catalysed by phosphoglucomutase: 119664300, Pgm1, Pgm2a.
  UMP <=> Uridine. UMP + H2O <=> Uridine + Orthophosphate (R00963, EC 3.1.3.5). Catalysed by 5'-nucleotidase: 119666897, Nt5b, 119674235, 119674237; 5'-nucleotidase: 119679224.
  UMP <=> Uridine. UTP + Uridine <=> UDP + UMP (R00967). Catalysed by uridine kinase: 119674684, Uck, l(2)k01209.
  UMP <=> Uridine. GTP + Uridine <=> GDP + UMP (R00968, EC 2.7.1.48). Catalysed by uridine kinase: 119674684, Uck, l(2)k01209.
  UMP <=> Uridine. ITP + Uridine <=> IDP + UMP (R00970). Catalysed by uridine kinase: 119674684, Uck, l(2)k01209.
  UMP <=> Uridine. dGTP + Uridine <=> dGDP + UMP (R01880). Catalysed by uridine kinase: 119674684, Uck, l(2)k01209.
  UMP <=> Uridine. dTTP + Uridine <=> dTDP + UMP (R02097). Catalysed by uridine kinase: 119674684, Uck, l(2)k01209.
  UMP <=> Uridine. dCTP + Uridine <=> dCDP + UMP (R02327). Catalysed by uridine kinase: 119674684, Uck, l(2)k01209.
  UMP <=> Uridine. dUTP + Uridine <=> dUDP + UMP (R02332). Catalysed by uridine kinase: 119674684, Uck, l(2)k01209.
  Riboflavin <=> FMN. FMN + H2O <=> Riboflavin + Orthophosphate (R00548, EC 3.1.3.2). Catalysed by low molecular weight phosphotyrosine protein phosphatase: 119680064, 119680065, 119684024, Argp; lysosomal acid phosphatase: 119663224, 119664435, 119679471, 119680641, 119681306, 119685620.
  Thiamin diphosphate <=> Thiamin monophosphate. Thiamin diphosphate + H2O <=> Thiamin monophosphate + Orthophosphate (R00615, EC 3.6.1.15). Catalysed by nucleoside-triphosphatase: 119672532, 119672534.
  Thiamin diphosphate <=> Thiamin triphosphate. Thiamin diphosphate + ADP <=> Thiamin triphosphate + AMP (R11319, EC 2.7.4.3). Catalysed by adenylate kinase: 119668166, 119668844, Ak2.
  1-Phosphatidyl-D-myo-inositol <=> Inositol 1-phosphate. 1-Phosphatidyl-D-myo-inositol + H2O <=> Inositol 1-phosphate + 1,2-Diacyl-sn-glycerol (R03332, EC 3.1.4.11). Catalysed by phosphatidylinositol phospholipase C, gamma-1: 119670291, sl; phosphatidylinositol phospholipase C, beta: norpA, Plc21C.
  Inositol 1-phosphate <=> myo-Inositol. Inositol 1-phosphate + H2O <=> myo-Inositol + Orthophosphate (R01185, EC 3.1.3.25). Catalysed by myo-inositol-1(or 4)-monophosphatase: 119668378, 119668379, 119673216, 119673446.
  myo-Inositol + CDP-diacylglycerol <=> 1-Phosphatidyl-D-myo-inositol. CDP-diacylglycerol + myo-Inositol <=> CMP + 1-Phosphatidyl-D-myo-inositol (R01802, EC 2.7.8.11). Catalysed by CDP-diacylglycerol--inositol 3-phosphatidyltransferase: Pis (119669487).
  1-Phosphatidyl-D-myo-inositol <=> 1-Phosphatidyl-1D-myo-inositol 3-phosphate. ATP + 1-Phosphatidyl-D-myo-inositol <=> ADP + 1-Phosphatidyl-1D-myo-inositol 3-phosphate (R03362, EC 2.7.1.137, 2.7.1.154). Catalysed by phosphatidylinositol 3-kinase: Pi3K59F (119685263); phosphatidylinositol-4-phosphate 3-kinase: Pi3K68D (119668650).
  1-Phosphatidyl-D-myo-inositol <=> 1-Phosphatidyl-1D-myo-inositol 4-phosphate. 1-Phosphatidyl-1D-myo-inositol 4-phosphate + H2O <=> 1-Phosphatidyl-D-myo-inositol + Orthophosphate (R11680, EC 3.1.3.-). Catalysed by phosphatidylinositol 4-phosphatase: 119669012, 119669383; phosphatidylinositol 4-phosphatase: 119676199, 119679136.
  1-Phosphatidyl-1D-myo-inositol 4-phosphate <=> 1-Phosphatidyl-D-myo-inositol 4,5-bisphosphate. 1-Phosphatidyl-D-myo-inositol 4,5-bisphosphate + H2O <=> 1-Phosphatidyl-1D-myo-inositol 4-phosphate + Orthophosphate (R04404, EC 3.1.3.36). Catalysed by inositol polyphosphate 5-phosphatase INPP5B/F: Ocrl (119671647); inositol polyphosphate 5-phosphatase INPP5E: INPP5E (119665588); synaptojanin: 119678379, 119678923.
  1-Phosphatidyl-1D-myo-inositol 4-phosphate <=> 1-Phosphatidyl-1D-myo-inositol 3,4-bisphosphate. ATP + 1-Phosphatidyl-1D-myo-inositol 4-phosphate <=> ADP + 1-Phosphatidyl-1D-myo-inositol 3,4-bisphosphate (R05795, EC 2.7.1.154). Catalysed by phosphatidylinositol-4-phosphate 3-kinase: Pi3K68D.
  1-Phosphatidyl-1D-myo-inositol 3,4-bisphosphate <=> 1-Phosphatidyl-1D-myo-inositol 3-phosphate. 1-Phosphatidyl-1D-myo-inositol 3,4-bisphosphate + H2O <=> 1-Phosphatidyl-1D-myo-inositol 3-phosphate + Orthophosphate (R07299, EC 3.1.3.66). Catalysed by inositol polyphosphate-4-phosphatase: 119670807.
  (GlcN)1 (Ino(acyl)-P)1 (Man)3 (EtN)1 (P)1 <=> (GlcN)1 (Ino(acyl)-P)1 (Man)4 (EtN)1 (P)1. Dolichyl phosphate D-mannose + G00149 <=> Dolichyl phosphate + G00140 (R07129, EC 2.4.1.-). Catalysed by GPI mannosyltransferase 4: 119681187, 119682187.
  (GlcN)1 (Ino(acyl)-P)1 (Man)4 (EtN)1 (P)1 <=> (GlcN)1 (Ino(acyl)-P)1 (Man)4 (EtN)2 (P)2. Phosphatidylethanolamine + G00140 <=> 1,2-Diacyl-sn-glycerol + G00141 (R05923, EC 2.7.-.-). Catalysed by GPI ethanolamine phosphate transferase 2/3 subunit F: PIG-F; GPI ethanolamine phosphate transferase 3 subunit O: 119678556, 119684908.
  (GlcN)1 (Ino(acyl)-P)1 (Man)4 (EtN)2 (P)2 <=> (GlcN)1 (Ino(acyl)-P)1 (Man)4 (EtN)3 (P)3. Phosphatidylethanolamine + G00141 <=> 1,2-Diacyl-sn-glycerol + G00151 (R05924, EC 2.7.-.-). Catalysed by GPI ethanolamine phosphate transferase 2/3 subunit F: PIG-F; ethanolamine phosphate transferase 2 subunit G: PIG-G.
  2-Polyprenyl-6-methoxyphenol <=> 2-Polyprenyl-6-methoxy-1,4-benzoquinone. 2-Polyprenyl-6-methoxyphenol + Oxygen <=> 2-Polyprenyl-6-methoxy-1,4-benzoquinone + H2O (R08773, EC 1.14.13.-). Catalysed by 4-hydroxy-3-polyprenylbenzoate 5-hydroxylase / 2-methoxy-6-polyprenylphenol 4-hydroxylase: Coq6.
  2-Polyprenyl-6-methoxy-1,4-benzoquinone <=> 2-Polyprenyl-3-methyl-6-methoxy-1,4-benzoquinone. 2-Polyprenyl-6-methoxy-1,4-benzoquinone + S-Adenosyl-L-methionine <=> 2-Polyprenyl-3-methyl-6-methoxy-1,4-benzoquinone + S-Adenosyl-L-homocysteine (R08774). Catalysed by 2-methoxy-6-polyprenyl-1,4-benzoquinol methylase: 119666264, 119668830.
  2-Polyprenyl-3-methyl-6-methoxy-1,4-benzoquinone <=> 2-Polyprenyl-3-methyl-5-hydroxy-6-methoxy-1,4-benzoquinone. 2-Polyprenyl-3-methyl-6-methoxy-1,4-benzoquinone + Reduced acceptor + Oxygen <=> 2-Polyprenyl-3-methyl-5-hydroxy-6-methoxy-1,4-benzoquinone + Acceptor + H2O (R08775, EC 1.14.13.-). Catalysed by 3-demethoxyubiquinol 3-hydroxylase: Coq7.
  L-Homocysteine <=> L-Methionine. S-Methyl-L-methionine + L-Homocysteine <=> 2 L-Methionine (R11063, EC 2.1.1.10). Catalysed by homocysteine S-methyltransferase: 119687918, 119687919.
  Sucrose <=> D-Glucose + D-Fructose. Sucrose + H2O <=> D-Fructose + D-Glucose (R00801, EC 3.2.1.10, 3.2.1.20). Catalysed by oligo-1,6-glucosidase: 119663855; alpha-glucosidase: 119677832, 119678769, 119678770, 119680384, 119681342, 119681641, 119681659, 119681935, 119683729, 119684118, 119684408, 119685660, 119690220.
  alpha,alpha-Trehalose <=> D-Glucose. alpha,alpha-Trehalose + H2O <=> 2 D-Glucose (R00010, EC 3.2.1.28). Catalysed by alpha,alpha-trehalase: 119677610.
  UDP-glucose <=> alpha,alpha'-Trehalose 6-phosphate. UDP-glucose + alpha-D-Glucose 6-phosphate <=> UDP + alpha,alpha'-Trehalose 6-phosphate (R02737, EC 2.4.1.15). Catalysed by trehalose 6-phosphate synthase/phosphatase: Tps1 (119687297).
  alpha,alpha'-Trehalose 6-phosphate <=> alpha,alpha-Trehalose. alpha,alpha'-Trehalose 6-phosphate + H2O <=> alpha,alpha-Trehalose + Orthophosphate (R02778, EC 3.1.3.12). Catalysed by trehalose 6-phosphate phosphatase: 119689266, 119689540, 119689909; trehalose 6-phosphate synthase/phosphatase: Tps1.
  UDP-glucuronate <=> D-Glucuronate. UDP-glucuronate + H2O <=> UDP + D-Glucuronate (R08615, EC 2.4.1.17). Catalysed by glucuronosyltransferase: 119662186, 119663041, 119663066, 119663247, 119666570, 119666571, 119666572, 119666574, 119667571, 119669656, Ugt36A1, 119672486, 119674140, 119684972, Ugt301D1, 119690017, 119690205, Ugt37C2.
  D-Glucuronolactone <=> D-Glucarate. D-Glucuronolactone + NAD+ + 2 H2O <=> D-Glucarate + NADH + H+ (R02957, EC 1.2.1.3). Catalysed by aldehyde dehydrogenase (NAD+): 119676470, 119681506, 119682048, 119685398, 119685399; aldehyde dehydrogenase family 7 member A1: Aldh7A1, 119688834.
  L-Arabitol <=> L-Arabinose. L-Arabitol + NAD+ <=> L-Arabinose + NADH + H+ (R01758, EC 1.1.1.21). Catalysed by aldehyde reductase: 119668175, 119668176, 119668177, 119669749, 119670531, 119672346, 119678385, 119678386, 119679461, 119679462.
  L-Arabitol <=> L-Arabinose. L-Arabitol + NADP+ <=> L-Arabinose + NADPH + H+ (R01759, EC 1.1.1.21). Catalysed by aldehyde reductase: 119668175, 119668176, 119668177, 119669749, 119670531, 119672346, 119678385, 119678386, 119679461, 119679462.
  (GlcNAc)3 (Man)3 (Asn)1 <=> (GlcNAc)3 (LFuc)1 (Man)3 (Asn)1. GDP-L-fucose + G00014 <=> GDP + G10770 (R09319, EC 2.4.1.68). Catalysed by glycoprotein 6-alpha-L-fucosyltransferase: FucT6.
  (Gal)1 (GlcNAc)3 (LFuc)1 (Man)3 (Asn)1 <=> (Gal)1 (GlcNAc)2 (LFuc)1 (Man)3 (Asn)1. G13057 + H2O <=> N-Acetyl-D-glucosamine + G13058 (R09323, EC 3.2.1.52). Catalysed by hexosaminidase: 119680382.
  (Gal)1 (GlcNAc)2 (LFuc)1 (Man)3 (Asn)1 <=> (Gal)1 (GlcNAc)2 (LFuc)2 (Man)3 (Asn)1. GDP-L-fucose + G13058 <=> GDP + G13059 (R09324, EC 2.4.1.-). Catalysed by alpha-1,3-fucosyltransferase: 119666395, 119667017, 119667021, 119679284.
  (GlcNAc)3 (LFuc)1 (Man)3 (Asn)1 <=> (GlcNAc)3 (LFuc)2 (Man)3. GDP-L-fucose + G10770 <=> GDP + G05477 (R11318, EC 2.4.1.214). Catalysed by glycoprotein 3-alpha-L-fucosyltransferase: FucTA (119671150).
  (GlcNAc)3 (LFuc)2 (Man)3 <=> (GlcNAc)2 (LFuc)2 (Man)3 (Asn)1. G05477 + H2O <=> G10920 + N-Acetyl-D-glucosamine (R11317, EC 3.2.1.52). Catalysed by beta-hexosaminidase Fdl: 119678699, 119678700.
  (GlcNAc)4 (Man)3 (Xyl)1 (Asn)1 <=> (GlcNAc)4 (LFuc)1 (Man)3 (Xyl)1 (Asn)1. GDP-L-fucose + G00179 <=> GDP + G13056 (R09318, EC 2.4.1.214). Catalysed by glycoprotein 3-alpha-L-fucosyltransferase: FucTA.
  Indole-3-acetaldehyde <=> Indole-3-acetate. Indole-3-acetaldehyde + NAD+ + H2O <=> Indole-3-acetate + NADH + H+ (R02678, EC 1.2.1.3). Catalysed by aldehyde dehydrogenase (NAD+): 119676470, 119681506, 119682048, 119685398, 119685399; aldehyde dehydrogenase family 7 member A1: Aldh7A1, 119688834.
  3,4-Dihydroxy-L-phenylalanine <=> 3,4-Dihydroxyphenylacetaldehyde. 3,4-Dihydroxy-L-phenylalanine + Oxygen + H2O <=> 3,4-Dihydroxyphenylacetaldehyde + CO2 + Ammonia + Hydrogen peroxide (R11916, EC 4.1.1.107). Catalysed by 3,4-dihydroxyphenylacetaldehyde synthase: 119669327, 119669339.
  3,4-Dihydroxyphenylacetaldehyde <=> 3,4-Dihydroxyphenylacetate. 3,4-Dihydroxyphenylacetaldehyde + NAD+ + H2O <=> 3,4-Dihydroxyphenylacetate + NADH + H+ (R03300, EC 1.2.1.5). Catalysed by aldehyde dehydrogenase (NAD(P)+): Aldh-III.
  3,4-Dihydroxyphenylacetaldehyde <=> 3,4-Dihydroxyphenylacetate. 3,4-Dihydroxyphenylacetaldehyde + NADP+ + H2O <=> 3,4-Dihydroxyphenylacetate + NADPH + H+ (R03302, EC 1.2.1.5). Catalysed by aldehyde dehydrogenase (NAD(P)+): Aldh-III.
  L-Kynurenine <=> 4-(2-Aminophenyl)-2,4-dioxobutanoate. L-Kynurenine + 2-Oxoglutarate <=> 4-(2-Aminophenyl)-2,4-dioxobutanoate + L-Glutamate (R01956, EC 2.6.1.7). Catalysed by kynurenine---oxoglutarate transaminase / cysteine-S-conjugate beta-lyase / glutamine---phenylpyruvate transaminase: Kyat.
  3-Hydroxyanthranilate <=> Cinnavalininate. 2 3-Hydroxyanthranilate + 4 Oxygen <=> Cinnavalininate + 2 Superoxide + 2 Hydrogen peroxide + 2 H+ (R02670, EC 1.11.1.6). Catalysed by catalase: 119669454, 119684402.
  Nicotinate D-ribonucleotide <=> Nicotinate. Nicotinate D-ribonucleotide + Diphosphate + ADP + Orthophosphate <=> Nicotinate + 5-Phospho-alpha-D-ribose 1-diphosphate + ATP + H2O + H+ (R01724, EC 6.3.4.21). Catalysed by nicotinate phosphoribosyltransferase: Naprt (119662307).
  Nicotinate D-ribonucleotide <=> Nicotinate D-ribonucleoside. Nicotinate D-ribonucleotide + H2O <=> Nicotinate D-ribonucleoside + Orthophosphate (R03346, EC 3.1.3.5). Catalysed by 5'-nucleotidase: 119666897, Nt5b, 119674235, 119674237; 5'-nucleotidase: 119679224.
  Nicotinate D-ribonucleoside <=> Nicotinate. Nicotinate D-ribonucleoside + Orthophosphate <=> Nicotinate + alpha-D-Ribose 1-phosphate + H+ (R02295, EC 2.4.2.1). Catalysed by purine-nucleoside phosphorylase: 119669936, 119669995, 119673445, 119687381, 119689121, 119689125.
  NAD+ <=> Nicotinamide. NAD+ + H2O <=> Nicotinamide + ADP-ribose (R00102, EC 3.2.2.6). Catalysed by NAD(+) hydrolase SARM1: 119669729.
  NAD+ <=> NADP+. ATP + NAD+ <=> ADP + NADP+ (R00104, EC 2.7.1.23). Catalysed by NAD+ kinase: 119673874, Nadk2 (119682207).
  NAD+ <=> Nicotinamide. NAD+ + Histone N6-acetyl-L-lysine + H2O <=> Nicotinamide + Histone-L-lysine + O-Acetyl-ADP-ribose + H+ (R10633, EC 2.3.1.286). Catalysed by NAD-dependent protein deacetylase sirtuin 1: Sirt1 (119688145); NAD-dependent protein deacetylase sirtuin 2: 119676357, Sirt2 (119681661); NAD-dependent protein deacetylase/lipoamidase sirtuin 4: 119669470, 119669884; NAD-dependent protein deacetylase sirtuin 6: Sirt6 (119672766); NAD-dependent protein deacetylase sirtuin 7: Sirt7 (119677396).
  NAD+ <=> Nicotinamide. NAD+ + Protein N6-acetyl-L-lysine + H2O <=> Nicotinamide + Protein lysine + O-Acetyl-ADP-ribose + H+ (R10634, EC 2.3.1.286). Catalysed by NAD-dependent protein deacetylase sirtuin 1: Sirt1; NAD-dependent protein deacetylase sirtuin 2: 119676357, Sirt2; NAD-dependent protein deacetylase/lipoamidase sirtuin 4: 119669470, 119669884; NAD-dependent protein deacetylase sirtuin 6: Sirt6; NAD-dependent protein deacetylase sirtuin 7: Sirt7.
  dGDP <=> dGTP. dGTP + Pyruvate <=> dGDP + Phosphoenolpyruvate (R01858, EC 2.7.1.40). Catalysed by pyruvate kinase: 119668042, 119668840, 119672992, 119677705, 119681660.
  dGDP <=> dGMP. ATP + dGMP <=> ADP + dGDP (R02090, EC 2.7.4.8). Catalysed by guanylate kinase: 119676830, 119689543.
  dCDP <=> dCMP. ATP + dCMP <=> ADP + dCDP (R01665, EC 2.7.4.14). Catalysed by UMP-CMP kinase: Dak1.
  Links Enzyme N6-(lipoyl)lysine + 4-Methyl-2-oxopentanoate and [Dihydrolipoyllysine-residue (2-methylpropanoyl)transferase] S-(3-methylbutanoyl)dihydrolipoyllysine. 4-Methyl-2-oxopentanoate + Enzyme N6-(lipoyl)lysine <=> [Dihydrolipoyllysine-residue (2-methylpropanoyl)transferase] S-(3-methylbutanoyl)dihydrolipoyllysine + CO2 (R01702, EC 1.2.4.4). Catalysed by 2-oxoisovalerate dehydrogenase E1 component subunit alpha: BckdhA; 2-oxoisovalerate dehydrogenase E1 component subunit beta: BckdhB.
  L-Arginine <=> N(omega)-Hydroxyarginine. L-Arginine + Oxygen + NADPH + H+ <=> N(omega)-Hydroxyarginine + NADP+ + H2O (R00558, EC 1.14.13.39). Catalysed by nitric-oxide synthase, brain: Nos (119688971).
  N(omega)-Hydroxyarginine <=> Nitric oxide. NADPH + 2 N(omega)-Hydroxyarginine + 2 Oxygen + H+ <=> NADP+ + 2 Nitric oxide + 2 L-Citrulline + 2 H2O (R00111, EC 1.14.13.39). Catalysed by nitric-oxide synthase, brain: Nos.
  4-Aminobutanoate <=> Homocarnosine. Homocarnosine + H2O <=> 4-Aminobutanoate + L-Histidine (R01992, EC 3.4.13.18). Catalysed by cytosolic nonspecific dipeptidase: 119679077, 119679918.
  D-Arginine <=> 5-Guanidino-2-oxopentanoate. D-Arginine + H2O + Oxygen <=> 5-Guanidino-2-oxopentanoate + Ammonia + Hydrogen peroxide (R02923, EC 1.4.3.3). Catalysed by D-amino-acid oxidase: Daao2.
  L-Citrulline <=> L-Arginine. 2 L-Arginine + 4 Oxygen + 3 NADPH + 3 H+ <=> 2 Nitric oxide + 2 L-Citrulline + 3 NADP+ + 4 H2O (R00557, EC 1.14.13.39). Catalysed by nitric-oxide synthase, brain: Nos.
  Pyridoxal phosphate <=> Pyridoxamine phosphate. Pyridoxamine phosphate + H2O + Oxygen <=> Pyridoxal phosphate + Ammonia + Hydrogen peroxide (R00277, EC 1.4.3.5). Catalysed by pyridoxamine 5'-phosphate oxidase: 119685608, 119686253.
  Pyridoxamine phosphate <=> Pyridoxamine. ATP + Pyridoxamine <=> ADP + Pyridoxamine phosphate (R02493, EC 2.7.1.35). Catalysed by pyridoxine kinase: 119668364, 119672948.
